Path2Models BMID000000141397: Inositol phosphate metabolism
Organism: Syntrophothermus lipocalidus (strain DSM 12680 / TGB-C1)
4 reactions and 4 genes.
The model assigns no subsystems; reactions are grouped by the KEGG pathway of their KEGG reaction, so a group may be only a fragment of its pathway. Arrows are two-way because the pipeline did not curate directions.

1. D-glyceraldehyde-3-phosphate aldose-ketose-isomerase, EC 5.3.1.1
   glycerone phosphate <-> D-glyceraldehyde 3-phosphate  (intracellular)
   Genes: Slip_1850 or MetaCyc_GHUR_1890_MONOMER

2. 1D-myo-Inositol 3-phosphate phosphohydrolase, EC 3.1.3.25
   H2O + 1D-myo-inositol 3-phosphate(2-) <-> myo-inositol + phosphate  (intracellular)
   Genes: Slip_0279

3. 1D-myo-Inositol 4-phosphate phosphohydrolase, EC 3.1.3.25
   H2O + 1D-myo-inositol 4-phosphate(2-) <-> myo-inositol + phosphate  (intracellular)
   Genes: Slip_0279

4. 1D-myo-Inositol 1-phosphate phosphohydrolase, EC 3.1.3.25
   H2O + 1D-myo-inositol 1-phosphate(2-) <-> myo-inositol + phosphate  (intracellular)
   Genes: Slip_0279 or MetaCyc_GHUR_289_MONOMER

Genes: Slip_1850, MetaCyc_GHUR_1890_MONOMER, Slip_0279, MetaCyc_GHUR_289_MONOMER